SRR9205640.asm1 (Gibbons-Lab/2021_microbiome_course_data): Transport, Outer Membrane Porin
Organism: an organism or community that the file does not name
77 reactions and 4 genes.
The model file names no subsystems; reactions are grouped by the subsystem or pathway that their identifiers have in BiGG, VMH, KEGG or MetaCyc, so a group may be only a fragment of its pathway.

1. 23cAMP transport via diffusion (extracellular to periplasm)
   2',3'-Cyclic AMP [extracellular space] <=> 2',3'-Cyclic AMP [periplasm]

2. 23cCMP transport via diffusion (extracellular to periplasm)
   2',3'-Cyclic CMP [extracellular space] <=> 2',3'-Cyclic CMP [periplasm]

3. 23cGMP transport via diffusion (extracellular to periplasm)
   2',3'-Cyclic GMP [extracellular space] <=> 2',3'-Cyclic GMP [periplasm]

4. 23cUMP transport via diffusion (extracellular to periplasm)
   2',3'-Cyclic UMP [extracellular space] <=> 2',3'-Cyclic UMP [periplasm]

5. N-Acetyl-D-glucosamine transport via diffusion (extracellular to periplasm)
   N-Acetyl-D-glucosamine [extracellular space] <=> N-Acetyl-D-glucosamine [periplasm]

6. Adenine transport via diffusion (extracellular to periplasm)
   Adenine [extracellular space] <=> Adenine [periplasm]

7. AEP transport via diffusion extracellular to periplasm
   2-Aminoethylphosphonate [extracellular space] <=> 2-Aminoethylphosphonate [periplasm]

8. L-alanine transport via diffusion (extracellular to periplasm)
   L-Alanine [extracellular space] <=> L-Alanine [periplasm]

9. L-arabinose transport via diffusion (extracellular to periplasm)
   L-Arabinose [extracellular space] <=> L-Arabinose [periplasm]

10. L-asparagine transport via diffusion (extracellular to periplasm)
   L-Asparagine [extracellular space] <=> L-Asparagine [periplasm]

11. Cadmium (Cd+2) transport via diffusion (extracellular to periplasm)
   Cadmium [extracellular space] <=> Cadmium [periplasm]

12. Choline transport via diffusion (extracellular to periplasm)
   Choline [extracellular space] <=> Choline [periplasm]

13. Cellobiose transport transport via diffusion extracellular to periplasm
   Cellobiose [extracellular space] <=> Cellobiose [periplasm]

14. Chloride (Cl-1) transport via diffusion (extracellular to periplasm)
   Chloride [extracellular space] <=> Chloride [periplasm]

15. Chloramphenicol transport via diffusion (extracellular to periplasm)
   Chloramphenicol [extracellular space] <=> Chloramphenicol [periplasm]

16. CO2 transport via diffusion (extracellular to periplasm)
   CO2 [extracellular space] <=> CO2 [periplasm]
   Genes: none (spontaneous)

17. D-Alanine transport via diffusion (extracellular to periplasm)
   D-Alanine [extracellular space] <=> D-Alanine [periplasm]

18. DAMP transport via diffusion (extracellular to periplasm)
   DAMP [extracellular space] <=> DAMP [periplasm]

19. Decanoate transport via diffusion (extracellular to periplasm)
   Decanoate (n-C10:0) [extracellular space] <=> Decanoate (n-C10:0) [periplasm]

20. DCMP transport via diffusion (extracellular to periplasm)
   DCMP [extracellular space] <=> DCMP [periplasm]

21. DGMP transport via diffusion (extracellular to periplasm)
   DGMP [extracellular space] <=> DGMP [periplasm]

22. DIMP transport via diffusion (extracellular to periplasm)
   DIMP C10H12N4O7P [extracellular space] <=> DIMP C10H12N4O7P [periplasm]

23. Doxorubicin transport via diffusion (extracellular to periplasm)
   Doxorubicin [extracellular space] <=> Doxorubicin [periplasm]

24. Deoxyribose transport via diffusion extracellular to periplasm
   Deoxyribose [extracellular space] <=> Deoxyribose [periplasm]

25. DTMP transport via diffusion (extracellular to periplasm)
   DTMP [extracellular space] <=> DTMP [periplasm]

26. DUMP transport via diffusion (extracellular to periplasm)
   DUMP [extracellular space] <=> DUMP [periplasm]

27. D-lactate transport via diffusion (extracellular to periplasm)
   D-Lactate [extracellular space] <=> D-Lactate [periplasm]

28. Iron (II) transport via diffusion (extracellular to periplasm)
   Fe2+ [extracellular space] <=> Fe2+ [periplasm]
   Genes: k141_8_92

29. D-fructose transport via diffusion (extracellular to periplasm)
   D-Fructose [extracellular space] <=> D-Fructose [periplasm]

30. L-fucose transport via diffusion (extracellular to periplasm)
   L-Fucose [extracellular space] <=> L-Fucose [periplasm]

31. Fusidic acid transport via diffusion (extracellular to periplasm)
   Fusidic acid [extracellular space] <=> Fusidic acid [periplasm]

32. Beta D-galactose transport via diffusion (extracellular to periplasm)
   Beta D-Galactose [extracellular space] <=> Beta D-Galactose [periplasm]

33. D-glucuronat transport via diffusion (extracellular to periplasm)
   D-Glucuronate [extracellular space] <=> D-Glucuronate [periplasm]

34. L-glutamine transport via diffusion (extracellular to periplasm)
   L-Glutamine [extracellular space] <=> L-Glutamine [periplasm]

35. Glycine betaine transport via diffusion (extracellular to periplasm)
   Glycine betaine [extracellular space] <=> Glycine betaine [periplasm]

36. Glycerol-2-phosphate transport via diffusion (extracellular to periplasm)
   Glycerol 2-phosphate [extracellular space] <=> Glycerol 2-phosphate [periplasm]

37. Glycolate transport via diffusion (extracellular to periplasm)
   Glycolate [extracellular space] <=> Glycolate [periplasm]

38. Glycine transport via diffusion (extracellular to periplasm)
   Glycine [extracellular space] <=> Glycine [periplasm]

39. Hydrogen peroxide transport via diffusion (external)
   Hydrogen peroxide [extracellular space] <=> Hydrogen peroxide [periplasm]
   Genes: none (spontaneous)

40. H2O transport via diffusion (extracellular to periplasm)
   H2O [extracellular space] <=> H2O [periplasm]
   Genes: k141_28_4 (can also be spontaneous)

41. Hexanoate transport via diffusion (extracellular to periplasm)
   Hexanoate (n-C6:0) [extracellular space] <=> Hexanoate (n-C6:0) [periplasm]

42. L-isoleucine transport via diffusion (extracellular to periplasm)
   L-Isoleucine [extracellular space] <=> L-Isoleucine [periplasm]

43. IMP transport via diffusion (extracellular to periplasm)
   IMP [extracellular space] <=> IMP [periplasm]

44. Indole transport via diffusion (extracellular to periplasm)
   Indole [extracellular space] <=> Indole [periplasm]

45. L-alanyl-L-glutamate transport via diffusion (extracellular to periplasm)
   L-alanine-L-glutamate [extracellular space] <=> L-alanine-L-glutamate [periplasm]

46. Lactose transport via diffusion (extracellular to periplasm)
   Lactose [extracellular space] <=> Lactose [periplasm]

47. L-leucine transport via diffusion (extracellular to periplasm)
   L-Leucine [extracellular space] <=> L-Leucine [periplasm]

48. L-lactate transport via diffusion (extracellular to periplasm)
   L-Lactate [extracellular space] <=> L-Lactate [periplasm]

49. 2-O-alpha-mannosyl-D-glycerate transport via diffusion (extracellular to periplasm)
   2(alpha-D-Mannosyl)-D-glycerate [extracellular space] <=> 2(alpha-D-Mannosyl)-D-glycerate [periplasm]

50. Methanol transport via diffusion (extracellular to periplasm)
   Methanol [extracellular space] <=> Methanol [periplasm]
   Genes: none (spontaneous)

51. L-methionine transport via diffusion (extracellular to periplasm)
   L-Methionine [extracellular space] <=> L-Methionine [periplasm]

52. Magnesium (Mg+2) transport via diffusion (extracellular to periplasm)
   Magnesium [extracellular space] <=> Magnesium [periplasm]
   Genes: k141_8_181

53. Ammonia transport via diffusion (extracellular to periplasm)
   Ammonium [extracellular space] <=> Ammonium [periplasm]
   Genes: none (spontaneous)

54. Nitrite transport via diffusion (extracellular to periplasm)
   Nitrite [extracellular space] <=> Nitrite [periplasm]

55. Nitrate transport via diffusion (extracellular to periplasm)
   Nitrate [extracellular space] <=> Nitrate [periplasm]

56. Oxygen transport via diffusion (extracellular to periplasm)
   O2 [extracellular space] <=> O2 [periplasm]
   Genes: none (spontaneous)

57. Octanoate transport via diffusion (extracellular to periplasm)
   Octanoate (n-C8:0) [extracellular space] <=> Octanoate (n-C8:0) [periplasm]

58. Ornithine transport via diffusion (extracellular to periplasm)
   Ornithine [extracellular space] <=> Ornithine [periplasm]

59. Phenethylacetaldehyde transport via diffusion (extracellular to periplasm)
   Phenylacetaldehyde [extracellular space] <=> Phenylacetaldehyde [periplasm]

60. Phenethylamine transport via diffusion (extracellular to periplasm)
   Phenethylamine [extracellular space] <=> Phenethylamine [periplasm]

61. Phosphonate transport via diffusion (extracellular to periplasm)
   Phosphonate [extracellular space] <=> Phosphonate [periplasm]

62. L-Prolinylglycine transport via diffusion (extracellular to periplasm)
   L-Prolinylglycine [extracellular space] <=> L-Prolinylglycine [periplasm]

63. L-proline transport via diffusion (extracellular to periplasm)
   L-Proline [extracellular space] <=> L-Proline [periplasm]

64. Phospho-L-serine transport via diffusion (extracellular to periplasm)
   O-Phospho-L-serine [extracellular space] <=> O-Phospho-L-serine [periplasm]

65. Putrescine transport via diffusion (extracellular to periplasm)
   Putrescine [extracellular space] <=> Putrescine [periplasm]

66. Ribose 5-phosphate transport via diffusion (extracellular to periplasm)
   Alpha-D-Ribose 5-phosphate [extracellular space] <=> Alpha-D-Ribose 5-phosphate [periplasm]

67. Raffinose transport transport via diffusion extracellular to periplasm
   Raffinose [extracellular space] <=> Raffinose [periplasm]

68. Selenate transport via diffusion (extracellular to periplasm)
   Selenate [extracellular space] <=> Selenate [periplasm]

69. Sulfate transport via diffusion (extracellular to periplasm)
   Sulfate [extracellular space] <=> Sulfate [periplasm]
   Genes: k141_10_17

70. Phospho-L-threonine transport via diffusion (extracellular to periplasm)
   L-Threonine O-3-phosphate [extracellular space] <=> L-Threonine O-3-phosphate [periplasm]

71. Trehalose transport via diffusion (extracellular to periplasm)
   Trehalose [extracellular space] <=> Trehalose [periplasm]

72. Tetracycline transport via diffusion (extracellular to periplasm)
   Tetracycline [extracellular space] <=> Tetracycline [periplasm]

73. UDPglucose transport via diffusion (extracellular to periplasm)
   UDPglucose [extracellular space] <=> UDPglucose [periplasm]

74. Uric acid transport
   Urate [extracellular space] <=> Urate [periplasm]

75. L-valine transport via diffusion (extracellular to periplasm)
   L-Valine [extracellular space] <=> L-Valine [periplasm]

76. XMP transport via diffusion (extracellular to periplasm)
   Xanthosine 5'-phosphate [extracellular space] <=> Xanthosine 5'-phosphate [periplasm]

77. D-xylose transport via diffusion (extracellular to periplasm)
   D-Xylose [extracellular space] <=> D-Xylose [periplasm]

Genes: k141_8_92, k141_28_4, k141_8_181, k141_10_17